A KEGG organism pathway
Organism: Streptantibioticus cattleyicolor NRRL 8057 = DSM 46488 (Prokaryotes > Bacteria > Actinomycetota > Streptantibioticus)
Genes are placed on KEGG's reference pathway by orthology. The organism may not use every step.

Reactions:
  2-Hydroxymuconate <=> gamma-Oxalocrotonate (R03966, EC 5.3.2.6). Catalysed by 4-oxalocrotonate tautomerase: SCATT_08860.
  2-Hydroxy-5-methyl-cis,cis-muconate <=> 2-Oxo-5-methyl-cis-muconate (R05389, EC 5.3.2.6). Catalysed by 4-oxalocrotonate tautomerase: SCATT_08860.
  trans-Cinnamate => cis-3-(3-Carboxyethenyl)-3,5-cyclohexadiene-1,2-diol. trans-Cinnamate + Oxygen + NADH + H+ <=> cis-3-(3-Carboxyethenyl)-3,5-cyclohexadiene-1,2-diol + NAD+ (R06783, EC 1.14.12.19). Catalysed by 3-phenylpropionate/trans-cinnamate dioxygenase ferredoxin reductase component: SCATT_12270, SCATT_15370; 3-phenylpropionate/trans-cinnamate dioxygenase ferredoxin component: SCATT_10800.
  trans-3-Hydroxycinnamate => trans-2,3-Dihydroxycinnamate. trans-3-Hydroxycinnamate + Oxygen + NADH + H+ <=> trans-2,3-Dihydroxycinnamate + H2O + NAD+ (R06787, EC 1.14.13.127). Catalysed by 3-(3-hydroxy-phenyl)propionate hydroxylase: SCATT_45380, SCATT_54820, SCATT_54910.
  4-Methylbenzyl alcohol => p-Tolualdehyde. 4-Methylbenzyl alcohol + NAD+ <=> p-Tolualdehyde + NADH + H+ (R05282, EC 1.1.1.90). Catalysed by aryl-alcohol dehydrogenase: SCATT_p02560, SCATT_p16700.
  2-Methylbenzyl alcohol => 2-Methylbenzaldehyde. 2-Methylbenzyl alcohol + NAD+ <=> 2-Methylbenzaldehyde + NADH + H+ (R05348, EC 1.1.1.90). Catalysed by aryl-alcohol dehydrogenase: SCATT_p02560, SCATT_p16700.
  3-Methylbenzyl alcohol => 3-Methylbenzaldehyde. 3-Methylbenzyl alcohol + NAD+ <=> 3-Methylbenzaldehyde + NADH + H+ (R05347, EC 1.1.1.90). Catalysed by aryl-alcohol dehydrogenase: SCATT_p02560, SCATT_p16700.
  5-Carboxymethyl-2-hydroxymuconate <=> 5-Carboxy-2-oxohept-3-enedioate (R04379, EC 5.3.3.10). Catalysed by 5-carboxymethyl-2-hydroxymuconate isomerase: SCATT_p11970, SCATT_p12260.
  2-Oxo-2,3-dihydrofuran-5-acetate => 3-Oxoadipate. 2-Oxo-2,3-dihydrofuran-5-acetate + H2O <=> 3-Oxoadipate (R02991, EC 3.1.1.24). Catalysed by 3-oxoadipate enol-lactonase: SCATT_52740; 3-oxoadipate enol-lactonase / 4-carboxymuconolactone decarboxylase: SCATT_48230.
  Benzyl alcohol => Benzaldehyde. Benzyl alcohol + NAD+ <=> Benzaldehyde + NADH + H+ (R01763, EC 1.1.1.90). Catalysed by aryl-alcohol dehydrogenase: SCATT_p02560, SCATT_p16700.
  2-Carboxy-2,5-dihydro-5-oxofuran-2-acetate => 2-Oxo-2,3-dihydrofuran-5-acetate. 2-Carboxy-2,5-dihydro-5-oxofuran-2-acetate <=> 2-Oxo-2,3-dihydrofuran-5-acetate + CO2 (R03470, EC 4.1.1.44). Catalysed by 4-carboxymuconolactone decarboxylase: SCATT_p08170; 3-oxoadipate enol-lactonase / 4-carboxymuconolactone decarboxylase: SCATT_48230.
  Phenol => 4-Hydroxybenzoate. 4-Hydroxybenzoate <=> Phenol + CO2 (R01238, EC 4.1.1.61). Catalysed by flavin prenyltransferase: SCATT_34370.
  epsilon-Caprolactone => 6-Hydroxyhexanoic acid. epsilon-Caprolactone + H2O <=> 6-Hydroxyhexanoic acid (R03751, EC 3.1.1.83). Catalysed by epsilon-lactone hydrolase: SCATT_p01550.
  Adipate semialdehyde => Adipate. Adipate semialdehyde + NADP+ + H2O <=> Adipate + NADPH + H+ (R05099, EC 1.2.1.4). Catalysed by NADP-dependent aldehyde dehydrogenase: SCATT_10640.
  (4R,7R)-4-Isopropenyl-7-methyl-2-oxo-oxepanone => (3R)-6-Hydroxy-3-isopropenyl-heptanoate. (4R,7R)-4-Isopropenyl-7-methyl-2-oxo-oxepanone + H2O <=> (3R)-6-Hydroxy-3-isopropenyl-heptanoate (R06390, EC 3.1.1.83). Catalysed by epsilon-lactone hydrolase: SCATT_p01550.
  3-(3-Hydroxyphenyl)propanoic acid => 3-(2,3-Dihydroxyphenyl)propanoate. 3-(3-Hydroxyphenyl)propanoic acid + Oxygen + NADH + H+ <=> 3-(2,3-Dihydroxyphenyl)propanoate + H2O + NAD+ (R06786, EC 1.14.13.127). Catalysed by 3-(3-hydroxy-phenyl)propionate hydroxylase: SCATT_45380, SCATT_54820, SCATT_54910.
  Phenylpropanoate => cis-3-(Carboxy-ethyl)-3,5-cyclo-hexadiene-1,2-diol. Phenylpropanoate + Oxygen + NADH + H+ <=> cis-3-(Carboxy-ethyl)-3,5-cyclo-hexadiene-1,2-diol + NAD+ (R06782, EC 1.14.12.19). Catalysed by 3-phenylpropionate/trans-cinnamate dioxygenase ferredoxin reductase component: SCATT_12270, SCATT_15370; 3-phenylpropionate/trans-cinnamate dioxygenase ferredoxin component: SCATT_10800.
  1-Hydroxymethylnaphthalene => 1-Naphthaldehyde. 1-Hydroxymethylnaphthalene + NAD+ <=> 1-Naphthaldehyde + NADH + H+ (R06917, EC 1.1.1.1). Catalysed by S-(hydroxymethyl)glutathione dehydrogenase / alcohol dehydrogenase: SCATT_09170, SCATT_13950; alcohol dehydrogenase, propanol-preferring: SCATT_55310.
  (2-Naphthyl)methanol => 2-Naphthaldehyde. (2-Naphthyl)methanol + NAD+ <=> 2-Naphthaldehyde + NADH + H+ (R06927, EC 1.1.1.1). Catalysed by S-(hydroxymethyl)glutathione dehydrogenase / alcohol dehydrogenase: SCATT_09170, SCATT_13950; alcohol dehydrogenase, propanol-preferring: SCATT_55310.

This pathway is Degradation of aromatic compounds - Streptantibioticus cattleyicolor NRRL 8057 = DSM 46488.
KEGG pathway scy01220
Class: Pathway map
